The Consensus Genome-Scale Metabolic Model of Yeast (tkn-tub/bioelectrodynamics): tRNA metabolism
Organism: Saccharomyces cerevisiae S288C
40 reactions and 40 genes.

1. arginyl-tRNA synthetase (r_0210), EC 6.1.1.19
   ATP + L-arginine + tRNA(Arg) => AMP + Arg-tRNA(Arg) + diphosphate  (mitochondrion)
   Genes: MSR1 [YHR091C]

2. Asparaginyl-tRNA synthetase (r_0212), EC 6.1.1.22
   ATP + L-asparagine + tRNA(Asn) => AMP + Asn-tRNA(Asn) + diphosphate  (cytoplasm)
   Genes: DED81 [YHR019C]

3. asparaginyl-tRNA synthetase, miotchondrial (r_0213), EC 6.1.1.22
   ATP + L-asparagine + tRNA(Asn) => AMP + Asn-tRNA(Asn) + diphosphate  (mitochondrion)
   Genes: SLM5 [YCR024C]

4. Aspartyl-tRNA synthetase (r_0220), EC 6.1.1.12
   ATP + L-aspartate + tRNA(Asp) => AMP + Asp-tRNA(Asp) + diphosphate  (cytoplasm)
   Genes: DPS1 [YLL018C]

5. Aspartyl-tRNA synthetase (r_0221), EC 6.1.1.12
   ATP + L-aspartate + tRNA(Asp) => AMP + Asp-tRNA(Asp) + diphosphate  (mitochondrion)
   Genes: MSD1 [YPL104W]

6. cysteinyl-tRNA synthetase (r_0313), EC 6.1.1.16
   ATP + L-cysteine + tRNA(Cys) => AMP + Cys-tRNA(Cys) + diphosphate  (cytoplasm)
   Genes: CRS1 [YNL247W]

7. glutaminyl-tRNA synthetase (r_0478), EC 6.1.1.18
   ATP + L-glutamine + tRNA(Gln) => AMP + diphosphate + Gln-tRNA(Gln)  (cytoplasm)
   Genes: GLN4 [YOR168W]

8. glutamyl-tRNA synthetase (r_0479), EC 6.1.1.17
   ATP + L-glutamate + tRNA(Glu) => AMP + diphosphate + Glu-tRNA(Glu)  (cytoplasm)
   Genes: GUS1 [YGL245W]

9. histidyl-tRNA synthetase (r_0539), EC 6.1.1.21
   ATP + L-histidine + tRNA(His) => AMP + diphosphate + His-tRNA(His)  (cytoplasm)
   Genes: HTS1 [YPR033C]

10. histidyl-tRNA synthetase (r_0540), EC 6.1.1.21
   ATP + L-histidine + tRNA(His) => AMP + diphosphate + His-tRNA(His)  (mitochondrion)
   Genes: HTS1 [YPR033C]

11. isoleucyl-tRNA synthetase (r_0665), EC 6.1.1.5
   ATP + L-isoleucine + tRNA(Ile) => AMP + diphosphate + Ile-tRNA(Ile)  (cytoplasm)
   Genes: ILS1 [YBL076C]

12. isoleucyl-tRNA synthetase (r_0666), EC 6.1.1.5
   ATP + L-isoleucine + tRNA(Ile) => AMP + diphosphate + Ile-tRNA(Ile)  (mitochondrion)
   Genes: ISM1 [YPL040C]

13. leucyl-tRNA synthetase (r_0701), EC 6.1.1.4
   ATP + L-leucine + tRNA(Leu) => AMP + diphosphate + Leu-tRNA(Leu)  (cytoplasm)
   Genes: CDC60 [YPL160W]

14. leucyl-tRNA synthetase (r_0702), EC 6.1.1.4
   ATP + L-leucine + tRNA(Leu) => AMP + diphosphate + Leu-tRNA(Leu)  (mitochondrion)
   Genes: NAM2 [YLR382C]

15. lysyl-tRNA synthetase (r_0711), EC 6.1.1.6
   ATP + L-lysine + tRNA(Lys) => AMP + diphosphate + Lys-tRNA(Lys)  (cytoplasm)
   Genes: KRS1 [YDR037W]

16. lysyl-tRNA synthetase (r_0712), EC 6.1.1.6
   ATP + L-lysine + tRNA(Lys) => AMP + diphosphate + Lys-tRNA(Lys)  (mitochondrion)
   Genes: MSK1 [YNL073W]

17. methionyl-tRNA synthetase (r_0729), EC 6.1.1.10
   ATP + L-methionine + tRNA(Met) => AMP + diphosphate + Met-tRNA(Met)  (cytoplasm)
   Genes: MES1 [YGR264C]

18. methionyl-tRNA synthetase (r_0730), EC 6.1.1.10
   ATP + L-methionine + tRNA(Met) => AMP + diphosphate + Met-tRNA(Met)  (mitochondrion)
   Genes: MSM1 [YGR171C]

19. methionyl-tRNA formyltransferase (r_0728), EC 2.1.2.9
   10-formyl-THF + Met-tRNA(Met) => fMet-tRNA(fMet) + H+ + THF  (mitochondrion)
   Genes: FMT1 [YBL013W]
   Note: alternative MetaNetX ID MNXR124973 (PR #220)

20. phenylalanyl-tRNA synthetase (r_0852), EC 6.1.1.20
   ATP + L-phenylalanine + tRNA(Phe) => AMP + diphosphate + Phe-tRNA(Phe)  (cytoplasm)
   Genes: FRS2 [YFL022C] and FRS1 [YLR060W]

21. phenylalanyl-tRNA synthetase (r_0853), EC 6.1.1.20
   ATP + L-phenylalanine + tRNA(Phe) => AMP + diphosphate + Phe-tRNA(Phe)  (mitochondrion)
   Genes: MSF1 [YPR047W]

22. prolyl-tRNA synthetase (r_0941), EC 6.1.1.15
   ATP + L-proline + tRNA(Pro) => AMP + diphosphate + Pro-tRNA(Pro)  (cytoplasm)
   Genes: YHR020W
   Note: model.S(601,719) curated (PR #222)

23. seryl-tRNA synthetase (r_0995), EC 6.1.1.11
   ATP + L-serine + tRNA(Ser) => AMP + diphosphate + Ser-tRNA(Ser)  (cytoplasm)
   Genes: SES1 [YDR023W] or DIA4 [YHR011W]

24. threonyl-tRNA synthetase (r_1042), EC 6.1.1.3
   ATP + L-threonine + tRNA(Thr) => AMP + diphosphate + Thr-tRNA(Thr)  (cytoplasm)
   Genes: THS1 [YIL078W]

25. threonyl-tRNA synthetase (r_1043), EC 6.1.1.3
   ATP + L-threonine + tRNA(Thr) => AMP + diphosphate + Thr-tRNA(Thr)  (mitochondrion)
   Genes: MST1 [YKL194C]

26. tryptophanyl-tRNA synthetase (r_1057), EC 6.1.1.2
   ATP + L-tryptophan + tRNA(Trp) => AMP + diphosphate + Trp-tRNA(Trp)  (cytoplasm)
   Genes: WRS1 [YOL097C]

27. tryptophanyl-tRNA synthetase (r_1058), EC 6.1.1.2
   ATP + L-tryptophan + tRNA(Trp) => AMP + diphosphate + Trp-tRNA(Trp)  (mitochondrion)
   Genes: MSW1 [YDR268W]

28. tyrosyl-tRNA synthetase (r_1067), EC 6.1.1.1
   ATP + L-tyrosine + tRNA(Tyr) => AMP + diphosphate + Tyr-tRNA(Tyr)  (mitochondrion)
   Genes: MSY1 [YPL097W]

29. valyl-tRNA synthetase (r_1089), EC 6.1.1.9
   ATP + L-valine + tRNA(Val) => AMP + diphosphate + Val-tRNA(Val)  (cytoplasm)
   Genes: VAS1 [YGR094W]

30. valyl-tRNA synthetase (r_1090), EC 6.1.1.9
   ATP + L-valine + tRNA(Val) => AMP + diphosphate + Val-tRNA(Val)  (mitochondrion)
   Genes: VAS1 [YGR094W]

31. Glutamyl-tRNA(Gln) amidotransferase subunit B, mitochondrial (Glu-AdT subunit B) (EC 6.3.5.-) (Cytochrome c oxidase assembly factor PET112) (r_4155)
   ATP + H2O + L-glutamyl-tRNA(Gln) + L-glutamine => ADP + H+ + L-glutamate + phosphate + Gln-tRNA(Gln)  (mitochondrion)
   Genes: PET112 [YBL080C]
   Note: added after new annotation (PR #142) | model.S(606,3523) curated (PR #222)

32. glutamyl-tRNA synthetase (r_0480), EC 6.1.1.17
   ATP + L-glutamate + tRNA(Glu) => AMP + diphosphate + Glu-tRNA(Glu)  (mitochondrion)
   Genes: MSE1 [YOL033W]

33. L-proline:tRNA(Pro) ligase (AMP-forming) (r_4187), EC 6.1.1.15
   ATP + L-proline + tRNA(Pro) => AMP + diphosphate + Pro-tRNA(Pro)  (mitochondrion)
   Genes: AIM10 [YER087W]
   Note: added after new annotation (PR #142)

34. D-aminoacyl-tRNA deacylase (DTD) (EC 3.1.1.96) (D-tyrosyl-tRNA(Tyr) deacylase) (Gly-tRNA(Ala) deacylase) (EC 3.1.1.-) (r_4218)
   H2O + Glycyl-tRNA(Ala) <=> H+ + L-glycine + tRNA(Ala)  (cytoplasm)
   Genes: DTD1 [YDL219W]
   Note: added after new annotation (PR #142) | model.S(601,3584) curated (PR #222)

35. glycyl-tRNA synthetase (r_0512), EC 6.1.1.14
   ATP + L-glycine + tRNA(Gly) => AMP + diphosphate + Gly-tRNA(Gly)  (cytoplasm)
   Genes: GRS1 [YBR121C] or GRS2 [YPR081C]

36. alanyl-tRNA synthetase (r_0157), EC 6.1.1.7
   ATP + L-alanine + tRNA(Ala) => Ala-tRNA(Ala) + AMP + diphosphate  (cytoplasm)
   Genes: ALA1 [YOR335C]

37. D-aminoacyl-tRNA deacylase (DTD) (EC 3.1.1.96) (D-tyrosyl-tRNA(Tyr) deacylase) (Gly-tRNA(Ala) deacylase) (EC 3.1.1.-) (r_4219)
   H2O + D-tyrosyl-tRNA(Tyr) <=> H+ + tRNA(Tyr) + D-tyrosine  (cytoplasm)
   Genes: DTD1 [YDL219W]
   Note: added after new annotation (PR #142)

38. tyrosyl-tRNA synthetase (r_1066), EC 6.1.1.1
   ATP + L-tyrosine + tRNA(Tyr) => AMP + diphosphate + Tyr-tRNA(Tyr)  (cytoplasm)
   Genes: TYS1 [YGR185C]

39. arginyl-tRNA synthetase (r_0209), EC 6.1.1.19
   ATP + L-arginine + tRNA(Arg) => AMP + Arg-tRNA(Arg) + diphosphate  (cytoplasm)
   Genes: YDR341C

40. L-arginyl-tRNA(Arg):protein arginyltransferase (r_4239), EC 2.3.2.8
   Arg-tRNA(Arg) + generic protein <=> H+ + tRNA(Arg) + L-Arginyl-protein  (cytoplasm)
   Genes: ATE1 [YGL017W]
   Note: added after new annotation (PR #142)